Cysteine and methionine metabolism in an organism or community that the file does not name
Subsystem of bin_7_acI-B2_SEED_model (celawson87/reverseEcology), a genome-scale metabolic model of an organism or community that the file does not name. It holds 11 reactions and 14 genes.
The model file names no subsystems; reactions are grouped by the subsystem or pathway that their identifiers have in BiGG, VMH, KEGG or MetaCyc, so a group may be only a fragment of its pathway.

reaction | equation | compartment | EC | gene rule | PMID
serine O-acetyltransferase | L-Serine + Acetyl-CoA -> CoA + O-Acetyl-L-serine | cytosol_0 | 2.3.1.30 | kb|g.261695.CDS.1144 or kb|g.261695.CDS.42 | -
O3-Acetyl-L-serine acetate-lyase (adding hydrogen sulfide) | H2S + O-Acetyl-L-serine -> H+ + L-Cysteine + Acetate | cytosol_0 | 2.5.1.47 | kb|g.261695.CDS.43 or kb|g.261695.CDS.198 or kb|g.261695.CDS.1145 or kb|g.261695.CDS.458 | -
O-Acetyl-L-homoserine succinate-lyase (adding cysteine) | O-Acetyl-L-homoserine + L-Cysteine <-> Cystathionine + Acetate | cytosol_0 | 4.2.99.9 | kb|g.261695.CDS.677 or kb|g.261695.CDS.524 | -
Acetyl-CoA:L-homoserine O-acetyltransferase | L-Homoserine + Acetyl-CoA -> O-Acetyl-L-homoserine + CoA | cytosol_0 | 2.3.1.31 | kb|g.261695.CDS.588 | -
O-Acetyl-L-homoserine acetate-lyase (adding methanethiol) | O-Acetyl-L-homoserine + H2S2O3 + trdrd -> trdox + Homocysteine + Sulfite + Acetate | cytosol_0 | 2.5.1.49 | kb|g.261695.CDS.15 or kb|g.261695.CDS.30 | -
5-Methyltetrahydrofolate:L-homocysteine S-methyltransferase | 5-Methyltetrahydrofolate + Homocysteine <-> L-Methionine + Tetrahydrofolate | cytosol_0 | 2.1.1.14 | kb|g.261695.CDS.1668 | -
ATP:L-methione S-adenosyltransferase | L-Methionine + ATP + H2O -> Phosphate + S-Adenosyl-L-methionine + PPi | cytosol_0 | 2.5.1.6 | kb|g.261695.CDS.602 | -
L-methionine:oxidized-thioredoxin S-oxidoreductase | trdox + L-Methionine + H2O <-> L-Methionine S-oxide + trdrd | cytosol_0 | 1.8.4.13 | kb|g.261695.CDS.735 | -
O-Acetyl-L-homoserine acetate-lyase (adding methanethiol) | O-Acetyl-L-homoserine + H2S -> H+ + Homocysteine + Acetate | cytosol_0 | 4.2.99.10 | kb|g.261695.CDS.15 or kb|g.261695.CDS.30 | -
O-Succinyl-L-homoserine succinate-lyase (adding cysteine) | H2O + O-Succinyl-L-homoserine -> H+ + Succinate + NH3 + 2-Oxobutyrate | cytosol_0 | 2.5.1.48 | kb|g.261695.CDS.677 or kb|g.261695.CDS.524 | -
O-Succinyl-L-homoserine succinate-lyase (adding cysteine) | H2S + O-Succinyl-L-homoserine -> H+ + Succinate + Homocysteine | cytosol_0 | 2.5.1.48 | kb|g.261695.CDS.15 or kb|g.261695.CDS.30 | -

Genes: kb|g.261695.CDS.15, kb|g.261695.CDS.30, kb|g.261695.CDS.677, kb|g.261695.CDS.524, kb|g.261695.CDS.43, kb|g.261695.CDS.198, kb|g.261695.CDS.1145, kb|g.261695.CDS.458, kb|g.261695.CDS.1668, kb|g.261695.CDS.1144, kb|g.261695.CDS.42, kb|g.261695.CDS.588, kb|g.261695.CDS.602, kb|g.261695.CDS.735